Pathway: Nucleotide metabolism - Trypanosoma brucei brucei
KEGG pathway tbr01232
Organism: Trypanosoma brucei brucei (Eukaryotes > Protists > Euglenozoa > Kinetoplasts)
Derived from the reference map by orthology, which does not show that the pathway is active here.
Class: Pathway map

[Deoxyribonucleotide biosynthesis, ADP/GDP/CDP/UDP => dATP/dGTP/dCTP/dUTP (module M00053, complete in this genome)]
(1) ADP => dADP. dADP + Thioredoxin disulfide + H2O <=> Thioredoxin + ADP (R02017, EC 1.17.4.1). Catalysed by ribonucleoside-diphosphate reductase subunit M1: Tb11.02.5720; ribonucleoside-diphosphate reductase subunit M2: Tb11.v4.0004, Tb11.v4.0005, Tb11.v4.0006, Tb11.v4.0007.
(2) dADP <=> dATP. ATP + dADP <=> ADP + dATP (R01137, EC 2.7.4.6). Catalysed by nucleoside-diphosphate kinase: Tb09.211.2560, Tb11.01.7800, Tb927.4.1720.
(3) New starting compound: GDP => dGDP. dGDP + Thioredoxin disulfide + H2O <=> GDP + Thioredoxin (R02019, EC 1.17.4.1). Catalysed by ribonucleoside-diphosphate reductase subunit M1: Tb11.02.5720; ribonucleoside-diphosphate reductase subunit M2: Tb11.v4.0004, Tb11.v4.0005, Tb11.v4.0006, Tb11.v4.0007.
(4) dGDP <=> dGTP. ATP + dGDP <=> ADP + dGTP (R01857, EC 2.7.4.6). Catalysed by nucleoside-diphosphate kinase: Tb09.211.2560, Tb11.01.7800, Tb927.4.1720.
(5) New starting compound: CDP => dCDP. dCDP + Thioredoxin disulfide + H2O <=> Thioredoxin + CDP (R02024, EC 1.17.4.1). Catalysed by ribonucleoside-diphosphate reductase subunit M1: Tb11.02.5720; ribonucleoside-diphosphate reductase subunit M2: Tb11.v4.0004, Tb11.v4.0005, Tb11.v4.0006, Tb11.v4.0007.
(6) dCDP <=> dCTP. ATP + dCDP <=> ADP + dCTP (R02326, EC 2.7.4.6). Catalysed by nucleoside-diphosphate kinase: Tb09.211.2560, Tb11.01.7800, Tb927.4.1720.
(7) New starting compound: UDP <=> dUDP. dUDP + Thioredoxin disulfide + H2O <=> Thioredoxin + UDP (R02018, EC 1.17.4.1). Catalysed by ribonucleoside-diphosphate reductase subunit M1: Tb11.02.5720; ribonucleoside-diphosphate reductase subunit M2: Tb11.v4.0004, Tb11.v4.0005, Tb11.v4.0006, Tb11.v4.0007.
(8) dUDP <=> dUTP. ATP + dUDP <=> ADP + dUTP (R02331, EC 2.7.4.6). Catalysed by nucleoside-diphosphate kinase: Tb09.211.2560, Tb11.01.7800, Tb927.4.1720.

[Pyrimidine deoxyribonucleotide biosynthesis, UDP => dTTP (module M00938, complete in this genome)]
(1) UDP <=> dUDP. Reaction R02018 (Tb11.02.5720, Tb11.v4.0004, Tb11.v4.0005, Tb11.v4.0006, Tb11.v4.0007), as in step 7 of module M00053.
(2) dUDP <=> dUTP. Reaction R02331 (Tb09.211.2560, Tb11.01.7800, Tb927.4.1720), as in step 8 of module M00053.
(3) dUTP => dUMP. dUTP + H2O <=> dUMP + Diphosphate (R02100, EC 3.6.1.23). Catalysed by dUTP diphosphatase: Tb927.7.5160.
(4) dUMP => dTMP. dUMP + 5,10-Methylenetetrahydrofolate <=> Dihydrofolate + dTMP (R02101, EC 2.1.1.45). Catalysed by dihydrofolate reductase / thymidylate synthase: Tb927.7.5480.
(5) dTMP => dTDP. ATP + dTMP <=> ADP + dTDP (R02094, EC 2.7.4.9). Catalysed by dTMP kinase: Tb927.8.3510, Tb927.8.3910.
(6) dTDP <=> dTTP. ATP + dTDP <=> ADP + dTTP (R02093, EC 2.7.4.6). Catalysed by nucleoside-diphosphate kinase: Tb09.211.2560, Tb11.01.7800, Tb927.4.1720.

[Guanine ribonucleotide biosynthesis, IMP => GDP,GTP (module M00050, complete in this genome)]
(1) IMP => Xanthosine 5'-phosphate. IMP + NAD+ + H2O <=> Xanthosine 5'-phosphate + NADH + H+ (R01130, EC 1.1.1.205). Catalysed by IMP dehydrogenase: Tb10.61.0150.
(2) Xanthosine 5'-phosphate => GMP. ATP + Xanthosine 5'-phosphate + Ammonia <=> AMP + Diphosphate + GMP (R01230, EC 6.3.5.2). Catalysed by GMP synthase (glutamine-hydrolysing): Tb927.7.2100. Alternatively: ATP + Xanthosine 5'-phosphate + L-Glutamine + H2O <=> AMP + Diphosphate + GMP + L-Glutamate (R01231, EC 6.3.5.2). Catalysed by GMP synthase (glutamine-hydrolysing): Tb927.7.2100.
(3) GMP <=> GDP. ATP + GMP <=> ADP + GDP (R00332, EC 2.7.4.8). Catalysed by guanylate kinase: Tb10.26.0200, Tb10.6k15.3960.
(4) GDP <=> GTP. ATP + GDP <=> ADP + GTP (R00330, EC 2.7.4.6). Catalysed by nucleoside-diphosphate kinase: Tb09.211.2560, Tb11.01.7800, Tb927.4.1720.

[Adenine ribonucleotide biosynthesis, IMP => ADP,ATP (module M00049, complete in this genome)]
(1) IMP => N6-(1,2-Dicarboxyethyl)-AMP. GTP + IMP + L-Aspartate <=> GDP + Orthophosphate + N6-(1,2-Dicarboxyethyl)-AMP (R01135, EC 6.3.4.4). Catalysed by adenylosuccinate synthase: Tb11.02.1120.
(2) N6-(1,2-Dicarboxyethyl)-AMP => AMP. N6-(1,2-Dicarboxyethyl)-AMP <=> Fumarate + AMP (R01083, EC 4.3.2.2). Catalysed by adenylosuccinate lyase: Tb09.160.5560.
(3) AMP <=> ADP. ATP + AMP <=> 2 ADP (R00127, EC 2.7.4.3). Catalysed by adenylate kinase: Tb09.211.0350, Tb10.70.1200, Tb10.70.5130, Tb10.70.5150, Tb10.70.7330, Tb927.2.5660, Tb927.5.3970; adenylate kinase: Tb927.6.3210.
(4) ADP <=> ATP. ATP + NDP <=> ADP + Nucleoside triphosphate (R00331, EC 2.7.4.6). Catalysed by nucleoside-diphosphate kinase: Tb09.211.2560, Tb11.01.7800, Tb927.4.1720.

[Pyrimidine ribonucleotide biosynthesis, UMP => UDP/UTP,CDP/CTP (module M00052, partly present)]
(1) UMP <=> UDP. Reaction R00158. No gene is listed for this step.
(2) UDP <=> UTP. ATP + UDP <=> ADP + UTP (R00156, EC 2.7.4.6). Catalysed by nucleoside-diphosphate kinase: Tb09.211.2560, Tb11.01.7800, Tb927.4.1720.
(3) UTP => CTP. ATP + UTP + Ammonia <=> ADP + Orthophosphate + CTP (R00571, EC 6.3.4.2). Catalysed by CTP synthase: TB927.1.1240. Alternatively: ATP + UTP + L-Glutamine + H2O <=> ADP + Orthophosphate + CTP + L-Glutamate (R00573, EC 6.3.4.2). Catalysed by CTP synthase: TB927.1.1240.
(4) CTP <=> CDP. ATP + CDP <=> ADP + CTP (R00570, EC 2.7.4.6). Catalysed by nucleoside-diphosphate kinase: Tb09.211.2560, Tb11.01.7800, Tb927.4.1720.

[Further reactions]
* AMP => IMP. AMP + H2O <=> IMP + Ammonia (R00181, EC 3.5.4.6). Catalysed by AMP deaminase: Tb09.160.5250, Tb09.211.1320, Tb11.01.7390.
* Guanine => Xanthine. Guanine + H2O <=> Xanthine + Ammonia (R01676, EC 3.5.4.3). Catalysed by guanine deaminase: Tb927.5.4560.
* Adenine <=> AMP. AMP + Diphosphate <=> Adenine + 5-Phospho-alpha-D-ribose 1-diphosphate (R00190, EC 2.4.2.7). Catalysed by adenine phosphoribosyltransferase: Tb927.7.1780, Tb927.7.1790.
* Hypoxanthine => IMP. IMP + Diphosphate <=> Hypoxanthine + 5-Phospho-alpha-D-ribose 1-diphosphate (R01132, EC 2.4.2.8). Catalysed by hypoxanthine phosphoribosyltransferase: Tb10.70.6540, Tb10.70.6650.
* GDP => GMP. GDP + H2O <=> GMP + Orthophosphate (R00328, EC 3.6.1.6). Catalysed by ectonucleoside triphosphate diphosphohydrolase 5/6: Tb927.7.1930.
* GMP => IMP. IMP + Ammonia + NADP+ <=> GMP + NADPH + H+ (R01134, EC 1.7.1.7). Catalysed by GMP reductase: Tb927.5.2080.
* dGMP => Deoxyguanosine. dGMP + H2O <=> Deoxyguanosine + Orthophosphate (R01968, EC 3.1.3.89). Catalysed by 5'-deoxynucleotidase: Tb09.211.2190.
* Guanine => GMP. GMP + Diphosphate <=> Guanine + 5-Phospho-alpha-D-ribose 1-diphosphate (R01229, EC 2.4.2.8). Catalysed by hypoxanthine phosphoribosyltransferase: Tb10.70.6540, Tb10.70.6650.
* dGMP <=> dGDP. ATP + dGMP <=> ADP + dGDP (R02090, EC 2.7.4.8). Catalysed by guanylate kinase: Tb10.26.0200, Tb10.6k15.3960.
* Uracil => UMP. UMP + Diphosphate <=> Uracil + 5-Phospho-alpha-D-ribose 1-diphosphate (R00966, EC 2.4.2.9). Catalysed by uracil phosphoribosyltransferase: Tb927.4.3320.
* Cytidine => Uridine. Cytidine + H2O <=> Uridine + Ammonia (R01878, EC 3.5.4.5). Catalysed by cytidine deaminase: Tb09.160.1680.
* dUMP => dUDP. ATP + dUMP <=> ADP + dUDP (R02098, EC 2.7.4.9). Catalysed by dTMP kinase: Tb927.8.3510, Tb927.8.3910.
* dUMP => Deoxyuridine. dUMP + H2O <=> Deoxyuridine + Orthophosphate (R02102, EC 3.1.3.89). Catalysed by 5'-deoxynucleotidase: Tb09.211.2190.
* Deoxyuridine => dUMP. ATP + Deoxyuridine <=> ADP + dUMP (R02099, EC 2.7.1.21). Catalysed by thymidine kinase: Tb10.70.7270.
* dCMP => Deoxycytidine. dCMP + H2O <=> Deoxycytidine + Orthophosphate (R01664, EC 3.1.3.89). Catalysed by 5'-deoxynucleotidase: Tb09.211.2190.
* Deoxycytidine => Deoxyuridine. Deoxycytidine + H2O <=> Deoxyuridine + Ammonia (R02485, EC 3.5.4.5). Catalysed by cytidine deaminase: Tb09.160.1680.
* dTMP => Thymidine. dTMP + H2O <=> Thymidine + Orthophosphate (R01569, EC 3.1.3.89). Catalysed by 5'-deoxynucleotidase: Tb09.211.2190.
* Thymidine => dTMP. ATP + Thymidine <=> ADP + dTMP (R01567, EC 2.7.1.21). Catalysed by thymidine kinase: Tb10.70.7270.
* Inosine => Hypoxanthine. Inosine + H2O <=> Hypoxanthine + D-Ribose (R01770, EC 3.2.2.1). Catalysed by purine nucleosidase: Tb927.3.2960.
* Adenosine <=> AMP. ATP + Adenosine <=> ADP + AMP (R00185, EC 2.7.1.20). Catalysed by adenosine kinase: Tb927.6.2300, Tb927.6.2360.
* Adenosine => Adenine. Adenosine + H2O <=> Adenine + D-Ribose (R01245, EC 3.2.2.1). Catalysed by purine nucleosidase: Tb927.3.2960.
* Xanthine => Xanthosine 5'-phosphate. Xanthosine 5'-phosphate + Diphosphate <=> Xanthine + 5-Phospho-alpha-D-ribose 1-diphosphate (R02142, EC 2.4.2.8). Catalysed by hypoxanthine phosphoribosyltransferase: Tb10.70.6540, Tb10.70.6650.
* Xanthosine => Xanthine. Xanthosine + H2O <=> Xanthine + D-Ribose (R02143, EC 3.2.2.1). Catalysed by purine nucleosidase: Tb927.3.2960.
* Guanosine => Guanine. Guanosine + H2O <=> Guanine + D-Ribose (R01677, EC 3.2.2.1). Catalysed by purine nucleosidase: Tb927.3.2960.
* XTP => Xanthosine 5'-phosphate. XTP + H2O <=> Xanthosine 5'-phosphate + Diphosphate (R02720, EC 3.6.1.66). Catalysed by XTP/dITP diphosphohydrolase: Tb10.6k15.0290.
* dIDP <=> dITP. ATP + dIDP <=> ADP + dITP (R03530, EC 2.7.4.6). Catalysed by nucleoside-diphosphate kinase: Tb09.211.2560, Tb11.01.7800, Tb927.4.1720.
* dITP => 2'-Deoxyinosine 5'-phosphate. dITP + H2O <=> 2'-Deoxyinosine 5'-phosphate + Diphosphate (R03531, EC 3.6.1.66). Catalysed by XTP/dITP diphosphohydrolase: Tb10.6k15.0290.
* 2'-Deoxyinosine 5'-phosphate => Deoxyinosine. 2'-Deoxyinosine 5'-phosphate + H2O <=> Deoxyinosine + Orthophosphate (R12958, EC 3.1.3.89). Catalysed by 5'-deoxynucleotidase: Tb09.211.2190.
* IDP <=> ITP. ATP + IDP <=> ADP + ITP (R00722, EC 2.7.4.6). Catalysed by nucleoside-diphosphate kinase: Tb09.211.2560, Tb11.01.7800, Tb927.4.1720.
* IDP => IMP. IDP + H2O <=> IMP + Orthophosphate (R00961, EC 3.6.1.6). Catalysed by ectonucleoside triphosphate diphosphohydrolase 5/6: Tb927.7.1930.
* dAMP <=> dADP. ATP + dAMP <=> ADP + dADP (R01547, EC 2.7.4.3). Catalysed by adenylate kinase: Tb09.211.0350, Tb10.70.1200, Tb10.70.5130, Tb10.70.5150, Tb10.70.7330, Tb927.2.5660, Tb927.5.3970; adenylate kinase: Tb927.6.3210.
* dAMP => Deoxyadenosine. dAMP + H2O <=> Deoxyadenosine + Orthophosphate (R02088, EC 3.1.3.89). Catalysed by 5'-deoxynucleotidase: Tb09.211.2190.

[Modules complete in this genome]
* Adenine ribonucleotide biosynthesis, IMP => ADP,ATP (M00049)
* Guanine ribonucleotide biosynthesis, IMP => GDP,GTP (M00050)
* Deoxyribonucleotide biosynthesis, ADP/GDP/CDP/UDP => dATP/dGTP/dCTP/dUTP (M00053)
* Pyrimidine deoxyribonucleotide biosynthesis, UDP => dTTP (M00938)
